Cardiolipin Biosynthesis CL(i-15:0/i-18:0/a-21:0/i-22:0) (SMP0465655)

Organism: Homo sapiens
Category: Metabolite Pathway / Metabolic

Description
Cardiolipin (CL) is an important component of the inner mitochondrial membrane where it constitutes about 20% of the total lipid composition. It is essential for the optimal function of numerous enzymes that are involved in mitochondrial energy metabolism (Wikipedia). Cardiolipin biosynthesis occurs mainly in the mitochondria, but there also exists an alternative synthesis route for CDP-diacylglycerol that takes place in the endoplasmic reticulum. This second route may supplement this pathway. All membrane-localized enzymes are coloured dark green in the image. First, dihydroxyacetone phosphate (or glycerone phosphate) from glycolysis is used by the cytosolic enzyme glycerol-3-phosphate dehydrogenase [NAD(+)] to synthesize sn-glycerol 3-phosphate. Second, the mitochondrial outer membrane enzyme glycerol-3-phosphate acyltransferase esterifies an acyl-group to the sn-1 position of sn-glycerol 3-phosphate to form 1-acyl-sn-glycerol 3-phosphate (lysophosphatidic acid or LPA). Third, the enzyme 1-acyl-sn-glycerol-3-phosphate acyltransferase converts LPA into phosphatidic acid (PA or 1,2-diacyl-sn-glycerol 3-phosphate) by esterifying an acyl-group to the sn-2 position of the glycerol backbone. PA is then transferred to the inner mitochondrial membrane to continue cardiolipin synthesis. Fourth, magnesium-dependent phosphatidate cytidylyltransferase catalyzes the conversion of PA into CDP-diacylglycerol. Fifth, CDP-diacylglycerol--glycerol-3-phosphate 3-phosphatidyltransferase synthesizes phosphatidylglycerophosphate (PGP). Sixth, phosphatidylglycerophosphatase and protein-tyrosine phosphatase dephosphorylates PGP to form phosphatidylglycerol (PG). Last, cardiolipin synthase catalyzes the synthesis of cardiolipin by transferring a phosphatidyl group from a second CDP-diacylglycerol to PG. It requires a divalent metal cation cofactor.

References
PMID 16678169, PMID 21173190, PMID 22409430, PMID 16460752, PMID 24549054, PMID 7772607, PMID 14702039, PMID 17974005